Phosphatidate phosphatase LPIN1 (gene LPIN1, UniProt Q14693, HMDBP11805, locus 2p25.1); also called Lipin-1 (part 51 of 86)

Organism: Homo sapiens

Pathways
De Novo Triacylglycerol Biosynthesis TG(22:0/13:0/18:0) (SMP26508); De Novo Triacylglycerol Biosynthesis TG(22:0/13:0/19:0) (SMP26481); De Novo Triacylglycerol Biosynthesis TG(22:0/13:0/20:0) (SMP26601); De Novo Triacylglycerol Biosynthesis TG(22:0/13:0/21:0) (SMP26531); De Novo Triacylglycerol Biosynthesis TG(22:0/13:0/8:0) (SMP26503); De Novo Triacylglycerol Biosynthesis TG(22:0/13:0/a-13:0) (SMP36045); De Novo Triacylglycerol Biosynthesis TG(22:0/13:0/a-15:0) (SMP36046); De Novo Triacylglycerol Biosynthesis TG(22:0/13:0/a-17:0) (SMP36047); De Novo Triacylglycerol Biosynthesis TG(22:0/13:0/a-21:0) (SMP36048); De Novo Triacylglycerol Biosynthesis TG(22:0/13:0/a-25:0) (SMP36049); De Novo Triacylglycerol Biosynthesis TG(22:0/13:0/i-12:0) (SMP36050); De Novo Triacylglycerol Biosynthesis TG(22:0/13:0/i-13:0) (SMP36051); De Novo Triacylglycerol Biosynthesis TG(22:0/13:0/i-14:0) (SMP36052); De Novo Triacylglycerol Biosynthesis TG(22:0/13:0/i-15:0) (SMP36053); De Novo Triacylglycerol Biosynthesis TG(22:0/13:0/i-16:0) (SMP36054); De Novo Triacylglycerol Biosynthesis TG(22:0/13:0/i-17:0) (SMP36055); De Novo Triacylglycerol Biosynthesis TG(22:0/13:0/i-18:0) (SMP36056); De Novo Triacylglycerol Biosynthesis TG(22:0/13:0/i-19:0) (SMP36057); De Novo Triacylglycerol Biosynthesis TG(22:0/13:0/i-20:0) (SMP36058); De Novo Triacylglycerol Biosynthesis TG(22:0/13:0/i-21:0) (SMP36059); De Novo Triacylglycerol Biosynthesis TG(22:0/13:0/i-22:0) (SMP36060); De Novo Triacylglycerol Biosynthesis TG(22:0/13:0/i-24:0) (SMP36061); De Novo Triacylglycerol Biosynthesis TG(22:0/14:0/10:0) (SMP26605); De Novo Triacylglycerol Biosynthesis TG(22:0/14:0/12:0) (SMP26602); De Novo Triacylglycerol Biosynthesis TG(22:0/14:0/13:0) (SMP26523); De Novo Triacylglycerol Biosynthesis TG(22:0/14:0/14:0) (SMP26597); De Novo Triacylglycerol Biosynthesis TG(22:0/14:0/14:1(9Z)) (SMP19480); De Novo Triacylglycerol Biosynthesis TG(22:0/14:0/15:0) (SMP26571); De Novo Triacylglycerol Biosynthesis TG(22:0/14:0/16:0) (SMP26570); De Novo Triacylglycerol Biosynthesis TG(22:0/14:0/16:1(9Z)) (SMP19481); De Novo Triacylglycerol Biosynthesis TG(22:0/14:0/17:0) (SMP26592); De Novo Triacylglycerol Biosynthesis TG(22:0/14:0/18:0) (SMP26606); De Novo Triacylglycerol Biosynthesis TG(22:0/14:0/18:1(11Z)) (SMP19482); De Novo Triacylglycerol Biosynthesis TG(22:0/14:0/18:1(9Z)) (SMP19483); De Novo Triacylglycerol Biosynthesis TG(22:0/14:0/18:2(9Z,12Z)) (SMP19488); De Novo Triacylglycerol Biosynthesis TG(22:0/14:0/18:3(6Z,9Z,12Z)) (SMP19489); De Novo Triacylglycerol Biosynthesis TG(22:0/14:0/18:3(9Z,12Z,15Z)) (SMP19494); De Novo Triacylglycerol Biosynthesis TG(22:0/14:0/18:4(6Z,9Z,12Z,15Z)) (SMP19495); De Novo Triacylglycerol Biosynthesis TG(22:0/14:0/19:0) (SMP26487); De Novo Triacylglycerol Biosynthesis TG(22:0/14:0/20:0) (SMP26573); De Novo Triacylglycerol Biosynthesis TG(22:0/14:0/20:1(11Z)) (SMP19484); De Novo Triacylglycerol Biosynthesis TG(22:0/14:0/20:2(11Z,14Z)) (SMP36062); De Novo Triacylglycerol Biosynthesis TG(22:0/14:0/20:3(5Z,8Z,11Z)) (SMP19485); De Novo Triacylglycerol Biosynthesis TG(22:0/14:0/20:3(8Z,11Z,14Z)) (SMP36063); De Novo Triacylglycerol Biosynthesis TG(22:0/14:0/20:4(5Z,8Z,11Z,14Z)) (SMP19490); De Novo Triacylglycerol Biosynthesis TG(22:0/14:0/20:4(8Z,11Z,14Z,17Z)) (SMP19496); De Novo Triacylglycerol Biosynthesis TG(22:0/14:0/20:5(5Z,8Z,11Z,14Z,17Z)) (SMP19497); De Novo Triacylglycerol Biosynthesis TG(22:0/14:0/21:0) (SMP26595); De Novo Triacylglycerol Biosynthesis TG(22:0/14:0/22:0) (SMP19478); De Novo Triacylglycerol Biosynthesis TG(22:0/14:0/22:1(13Z)) (SMP19486); De Novo Triacylglycerol Biosynthesis TG(22:0/14:0/22:2(13Z,16Z)) (SMP19491); De Novo Triacylglycerol Biosynthesis TG(22:0/14:0/22:4(7Z,10Z,13Z,16Z)) (SMP19492); De Novo Triacylglycerol Biosynthesis TG(22:0/14:0/22:5(4Z,7Z,10Z,13Z,16Z)) (SMP19493); De Novo Triacylglycerol Biosynthesis TG(22:0/14:0/22:5(7Z,10Z,13Z,16Z,19Z)) (SMP19498); De Novo Triacylglycerol Biosynthesis TG(22:0/14:0/22:6(4Z,7Z,10Z,13Z,16Z,19Z)) (SMP19499); De Novo Triacylglycerol Biosynthesis TG(22:0/14:0/24:0) (SMP19479); De Novo Triacylglycerol Biosynthesis TG(22:0/14:0/24:1(15Z)) (SMP19487); De Novo Triacylglycerol Biosynthesis TG(22:0/14:0/8:0) (SMP26560); De Novo Triacylglycerol Biosynthesis TG(22:0/14:0/a-13:0) (SMP36064); De Novo Triacylglycerol Biosynthesis TG(22:0/14:0/a-15:0) (SMP36065); De Novo Triacylglycerol Biosynthesis TG(22:0/14:0/a-17:0) (SMP36066); De Novo Triacylglycerol Biosynthesis TG(22:0/14:0/a-21:0) (SMP36067); De Novo Triacylglycerol Biosynthesis TG(22:0/14:0/a-25:0) (SMP36068); De Novo Triacylglycerol Biosynthesis TG(22:0/14:0/i-12:0) (SMP36069); De Novo Triacylglycerol Biosynthesis TG(22:0/14:0/i-13:0) (SMP36070); De Novo Triacylglycerol Biosynthesis TG(22:0/14:0/i-14:0) (SMP36071); De Novo Triacylglycerol Biosynthesis TG(22:0/14:0/i-15:0) (SMP36072); De Novo Triacylglycerol Biosynthesis TG(22:0/14:0/i-16:0) (SMP36073); De Novo Triacylglycerol Biosynthesis TG(22:0/14:0/i-17:0) (SMP36074); De Novo Triacylglycerol Biosynthesis TG(22:0/14:0/i-18:0) (SMP36075); De Novo Triacylglycerol Biosynthesis TG(22:0/14:0/i-19:0) (SMP36076); De Novo Triacylglycerol Biosynthesis TG(22:0/14:0/i-20:0) (SMP36077); De Novo Triacylglycerol Biosynthesis TG(22:0/14:0/i-21:0) (SMP36078); De Novo Triacylglycerol Biosynthesis TG(22:0/14:0/i-22:0) (SMP36079); De Novo Triacylglycerol Biosynthesis TG(22:0/14:0/i-24:0) (SMP36080); De Novo Triacylglycerol Biosynthesis TG(22:0/14:1(9Z)/14:1(9Z)) (SMP19634); De Novo Triacylglycerol Biosynthesis TG(22:0/14:1(9Z)/16:1(9Z)) (SMP19635); De Novo Triacylglycerol Biosynthesis TG(22:0/14:1(9Z)/18:1(11Z)) (SMP19636); De Novo Triacylglycerol Biosynthesis TG(22:0/14:1(9Z)/18:1(9Z)) (SMP19637); De Novo Triacylglycerol Biosynthesis TG(22:0/14:1(9Z)/18:2(9Z,12Z)) (SMP19642); De Novo Triacylglycerol Biosynthesis TG(22:0/14:1(9Z)/18:3(6Z,9Z,12Z)) (SMP19643); De Novo Triacylglycerol Biosynthesis TG(22:0/14:1(9Z)/18:3(9Z,12Z,15Z)) (SMP19648); De Novo Triacylglycerol Biosynthesis TG(22:0/14:1(9Z)/18:4(6Z,9Z,12Z,15Z)) (SMP19649); De Novo Triacylglycerol Biosynthesis TG(22:0/14:1(9Z)/20:1(11Z)) (SMP19638); De Novo Triacylglycerol Biosynthesis TG(22:0/14:1(9Z)/20:2(11Z,14Z)) (SMP36081); De Novo Triacylglycerol Biosynthesis TG(22:0/14:1(9Z)/20:3(5Z,8Z,11Z)) (SMP19639); De Novo Triacylglycerol Biosynthesis TG(22:0/14:1(9Z)/20:3(8Z,11Z,14Z)) (SMP36082); De Novo Triacylglycerol Biosynthesis TG(22:0/14:1(9Z)/20:4(5Z,8Z,11Z,14Z)) (SMP19644); De Novo Triacylglycerol Biosynthesis TG(22:0/14:1(9Z)/20:4(8Z,11Z,14Z,17Z)) (SMP19650); De Novo Triacylglycerol Biosynthesis TG(22:0/14:1(9Z)/20:5(5Z,8Z,11Z,14Z,17Z)) (SMP19651); De Novo Triacylglycerol Biosynthesis TG(22:0/14:1(9Z)/22:0) (SMP19632); De Novo Triacylglycerol Biosynthesis TG(22:0/14:1(9Z)/22:1(13Z)) (SMP19640); De Novo Triacylglycerol Biosynthesis TG(22:0/14:1(9Z)/22:2(13Z,16Z)) (SMP19645); De Novo Triacylglycerol Biosynthesis TG(22:0/14:1(9Z)/22:4(7Z,10Z,13Z,16Z)) (SMP19646); De Novo Triacylglycerol Biosynthesis TG(22:0/14:1(9Z)/22:5(4Z,7Z,10Z,13Z,16Z)) (SMP19647); De Novo Triacylglycerol Biosynthesis TG(22:0/14:1(9Z)/22:5(7Z,10Z,13Z,16Z,19Z)) (SMP19652); De Novo Triacylglycerol Biosynthesis TG(22:0/14:1(9Z)/22:6(4Z,7Z,10Z,13Z,16Z,19Z)) (SMP19653); De Novo Triacylglycerol Biosynthesis TG(22:0/14:1(9Z)/24:0) (SMP19633); De Novo Triacylglycerol Biosynthesis TG(22:0/14:1(9Z)/24:1(15Z)) (SMP19641); De Novo Triacylglycerol Biosynthesis TG(22:0/15:0/10:0) (SMP26529); De Novo Triacylglycerol Biosynthesis TG(22:0/15:0/12:0) (SMP26539); De Novo Triacylglycerol Biosynthesis TG(22:0/15:0/13:0) (SMP26589); De Novo Triacylglycerol Biosynthesis TG(22:0/15:0/14:0) (SMP26519); De Novo Triacylglycerol Biosynthesis TG(22:0/15:0/14:1(9Z)) (SMP19502); De Novo Triacylglycerol Biosynthesis TG(22:0/15:0/15:0) (SMP26594); De Novo Triacylglycerol Biosynthesis TG(22:0/15:0/16:0) (SMP26588); De Novo Triacylglycerol Biosynthesis TG(22:0/15:0/16:1(9Z)) (SMP19503); De Novo Triacylglycerol Biosynthesis TG(22:0/15:0/17:0) (SMP26591); De Novo Triacylglycerol Biosynthesis TG(22:0/15:0/18:0) (SMP26614); De Novo Triacylglycerol Biosynthesis TG(22:0/15:0/18:1(11Z)) (SMP19504); De Novo Triacylglycerol Biosynthesis TG(22:0/15:0/18:1(9Z)) (SMP19505); De Novo Triacylglycerol Biosynthesis TG(22:0/15:0/18:2(9Z,12Z)) (SMP19510); De Novo Triacylglycerol Biosynthesis TG(22:0/15:0/18:3(6Z,9Z,12Z)) (SMP19511); De Novo Triacylglycerol Biosynthesis TG(22:0/15:0/18:3(9Z,12Z,15Z)) (SMP19516); De Novo Triacylglycerol Biosynthesis TG(22:0/15:0/18:4(6Z,9Z,12Z,15Z)) (SMP19517); De Novo Triacylglycerol Biosynthesis TG(22:0/15:0/19:0) (SMP26564); De Novo Triacylglycerol Biosynthesis TG(22:0/15:0/20:0) (SMP26615); De Novo Triacylglycerol Biosynthesis TG(22:0/15:0/20:1(11Z)) (SMP19506); De Novo Triacylglycerol Biosynthesis TG(22:0/15:0/20:2(11Z,14Z)) (SMP36083); De Novo Triacylglycerol Biosynthesis TG(22:0/15:0/20:3(5Z,8Z,11Z)) (SMP19507); De Novo Triacylglycerol Biosynthesis TG(22:0/15:0/20:3(8Z,11Z,14Z)) (SMP36084); De Novo Triacylglycerol Biosynthesis TG(22:0/15:0/20:4(5Z,8Z,11Z,14Z)) (SMP19512); De Novo Triacylglycerol Biosynthesis TG(22:0/15:0/20:4(8Z,11Z,14Z,17Z)) (SMP19518); De Novo Triacylglycerol Biosynthesis TG(22:0/15:0/20:5(5Z,8Z,11Z,14Z,17Z)) (SMP19519); De Novo Triacylglycerol Biosynthesis TG(22:0/15:0/21:0) (SMP26593); De Novo Triacylglycerol Biosynthesis TG(22:0/15:0/22:0) (SMP19500); De Novo Triacylglycerol Biosynthesis TG(22:0/15:0/22:1(13Z)) (SMP19508); De Novo Triacylglycerol Biosynthesis TG(22:0/15:0/22:2(13Z,16Z)) (SMP19513); De Novo Triacylglycerol Biosynthesis TG(22:0/15:0/22:4(7Z,10Z,13Z,16Z)) (SMP19514); De Novo Triacylglycerol Biosynthesis TG(22:0/15:0/22:5(4Z,7Z,10Z,13Z,16Z)) (SMP19515); De Novo Triacylglycerol Biosynthesis TG(22:0/15:0/22:5(7Z,10Z,13Z,16Z,19Z)) (SMP19520); De Novo Triacylglycerol Biosynthesis TG(22:0/15:0/22:6(4Z,7Z,10Z,13Z,16Z,19Z)) (SMP19521); De Novo Triacylglycerol Biosynthesis TG(22:0/15:0/24:0) (SMP19501); De Novo Triacylglycerol Biosynthesis TG(22:0/15:0/24:1(15Z)) (SMP19509); De Novo Triacylglycerol Biosynthesis TG(22:0/15:0/8:0) (SMP26499); De Novo Triacylglycerol Biosynthesis TG(22:0/15:0/a-13:0) (SMP36085); De Novo Triacylglycerol Biosynthesis TG(22:0/15:0/a-15:0) (SMP36086); De Novo Triacylglycerol Biosynthesis TG(22:0/15:0/a-17:0) (SMP36087); De Novo Triacylglycerol Biosynthesis TG(22:0/15:0/a-21:0) (SMP36088); De Novo Triacylglycerol Biosynthesis TG(22:0/15:0/a-25:0) (SMP36089); De Novo Triacylglycerol Biosynthesis TG(22:0/15:0/i-12:0) (SMP36090); De Novo Triacylglycerol Biosynthesis TG(22:0/15:0/i-13:0) (SMP36091); De Novo Triacylglycerol Biosynthesis TG(22:0/15:0/i-14:0) (SMP36092); De Novo Triacylglycerol Biosynthesis TG(22:0/15:0/i-15:0) (SMP36093); De Novo Triacylglycerol Biosynthesis TG(22:0/15:0/i-16:0) (SMP36094); De Novo Triacylglycerol Biosynthesis TG(22:0/15:0/i-17:0) (SMP36095); De Novo Triacylglycerol Biosynthesis TG(22:0/15:0/i-18:0) (SMP36096); De Novo Triacylglycerol Biosynthesis TG(22:0/15:0/i-19:0) (SMP36097); De Novo Triacylglycerol Biosynthesis TG(22:0/15:0/i-20:0) (SMP36098); De Novo Triacylglycerol Biosynthesis TG(22:0/15:0/i-21:0) (SMP36099); De Novo Triacylglycerol Biosynthesis TG(22:0/15:0/i-22:0) (SMP36100); De Novo Triacylglycerol Biosynthesis TG(22:0/15:0/i-24:0) (SMP36101); De Novo Triacylglycerol Biosynthesis TG(22:0/16:0/10:0) (SMP26486); De Novo Triacylglycerol Biosynthesis TG(22:0/16:0/12:0) (SMP26489); De Novo Triacylglycerol Biosynthesis TG(22:0/16:0/13:0) (SMP26579); De Novo Triacylglycerol Biosynthesis TG(22:0/16:0/14:0) (SMP26521); De Novo Triacylglycerol Biosynthesis TG(22:0/16:0/14:1(9Z)) (SMP19524); De Novo Triacylglycerol Biosynthesis TG(22:0/16:0/15:0) (SMP26504); De Novo Triacylglycerol Biosynthesis TG(22:0/16:0/16:0) (SMP26555); De Novo Triacylglycerol Biosynthesis TG(22:0/16:0/16:1(9Z)) (SMP19525); De Novo Triacylglycerol Biosynthesis TG(22:0/16:0/17:0) (SMP26627); De Novo Triacylglycerol Biosynthesis TG(22:0/16:0/18:0) (SMP26617); De Novo Triacylglycerol Biosynthesis TG(22:0/16:0/18:1(11Z)) (SMP19526); De Novo Triacylglycerol Biosynthesis TG(22:0/16:0/18:1(9Z)) (SMP19527); De Novo Triacylglycerol Biosynthesis TG(22:0/16:0/18:2(9Z,12Z)) (SMP19532); De Novo Triacylglycerol Biosynthesis TG(22:0/16:0/18:3(6Z,9Z,12Z)) (SMP19533); De Novo Triacylglycerol Biosynthesis TG(22:0/16:0/18:3(9Z,12Z,15Z)) (SMP19538); De Novo Triacylglycerol Biosynthesis TG(22:0/16:0/18:4(6Z,9Z,12Z,15Z)) (SMP19539); De Novo Triacylglycerol Biosynthesis TG(22:0/16:0/19:0) (SMP26585); De Novo Triacylglycerol Biosynthesis TG(22:0/16:0/20:0) (SMP26524); De Novo Triacylglycerol Biosynthesis TG(22:0/16:0/20:1(11Z)) (SMP19528); De Novo Triacylglycerol Biosynthesis TG(22:0/16:0/20:2(11Z,14Z)) (SMP36102); De Novo Triacylglycerol Biosynthesis TG(22:0/16:0/20:3(5Z,8Z,11Z)) (SMP19529); De Novo Triacylglycerol Biosynthesis TG(22:0/16:0/20:3(8Z,11Z,14Z)) (SMP36103); De Novo Triacylglycerol Biosynthesis TG(22:0/16:0/20:4(5Z,8Z,11Z,14Z)) (SMP19534); De Novo Triacylglycerol Biosynthesis TG(22:0/16:0/20:4(8Z,11Z,14Z,17Z)) (SMP19540); De Novo Triacylglycerol Biosynthesis TG(22:0/16:0/20:5(5Z,8Z,11Z,14Z,17Z)) (SMP19541); De Novo Triacylglycerol Biosynthesis TG(22:0/16:0/21:0) (SMP26629); De Novo Triacylglycerol Biosynthesis TG(22:0/16:0/22:0) (SMP19522); De Novo Triacylglycerol Biosynthesis TG(22:0/16:0/22:1(13Z)) (SMP19530); De Novo Triacylglycerol Biosynthesis TG(22:0/16:0/22:2(13Z,16Z)) (SMP19535); De Novo Triacylglycerol Biosynthesis TG(22:0/16:0/22:4(7Z,10Z,13Z,16Z)) (SMP19536); De Novo Triacylglycerol Biosynthesis TG(22:0/16:0/22:5(4Z,7Z,10Z,13Z,16Z)) (SMP19537); De Novo Triacylglycerol Biosynthesis TG(22:0/16:0/22:5(7Z,10Z,13Z,16Z,19Z)) (SMP19542); De Novo Triacylglycerol Biosynthesis TG(22:0/16:0/22:6(4Z,7Z,10Z,13Z,16Z,19Z)) (SMP19543); De Novo Triacylglycerol Biosynthesis TG(22:0/16:0/24:0) (SMP19523); De Novo Triacylglycerol Biosynthesis TG(22:0/16:0/24:1(15Z)) (SMP19531); De Novo Triacylglycerol Biosynthesis TG(22:0/16:0/8:0) (SMP26547); De Novo Triacylglycerol Biosynthesis TG(22:0/16:0/a-13:0) (SMP36104); De Novo Triacylglycerol Biosynthesis TG(22:0/16:0/a-15:0) (SMP36105); De Novo Triacylglycerol Biosynthesis TG(22:0/16:0/a-17:0) (SMP36106); De Novo Triacylglycerol Biosynthesis TG(22:0/16:0/a-21:0) (SMP36107); De Novo Triacylglycerol Biosynthesis TG(22:0/16:0/a-25:0) (SMP36108); De Novo Triacylglycerol Biosynthesis TG(22:0/16:0/i-12:0) (SMP36109); De Novo Triacylglycerol Biosynthesis TG(22:0/16:0/i-13:0) (SMP36110); De Novo Triacylglycerol Biosynthesis TG(22:0/16:0/i-14:0) (SMP36111); De Novo Triacylglycerol Biosynthesis TG(22:0/16:0/i-15:0) (SMP36112); De Novo Triacylglycerol Biosynthesis TG(22:0/16:0/i-16:0) (SMP36113); De Novo Triacylglycerol Biosynthesis TG(22:0/16:0/i-17:0) (SMP36114); De Novo Triacylglycerol Biosynthesis TG(22:0/16:0/i-18:0) (SMP36115); De Novo Triacylglycerol Biosynthesis TG(22:0/16:0/i-19:0) (SMP36116); De Novo Triacylglycerol Biosynthesis TG(22:0/16:0/i-20:0) (SMP36117); De Novo Triacylglycerol Biosynthesis TG(22:0/16:0/i-21:0) (SMP36118); De Novo Triacylglycerol Biosynthesis TG(22:0/16:0/i-22:0) (SMP36119); De Novo Triacylglycerol Biosynthesis TG(22:0/16:0/i-24:0) (SMP36120); De Novo Triacylglycerol Biosynthesis TG(22:0/16:1(9Z)/14:1(9Z)) (SMP19656); De Novo Triacylglycerol Biosynthesis TG(22:0/16:1(9Z)/16:1(9Z)) (SMP19657); De Novo Triacylglycerol Biosynthesis TG(22:0/16:1(9Z)/18:1(11Z)) (SMP19658); De Novo Triacylglycerol Biosynthesis TG(22:0/16:1(9Z)/18:1(9Z)) (SMP19659); De Novo Triacylglycerol Biosynthesis TG(22:0/16:1(9Z)/18:2(9Z,12Z)) (SMP19664); De Novo Triacylglycerol Biosynthesis TG(22:0/16:1(9Z)/18:3(6Z,9Z,12Z)) (SMP19665); De Novo Triacylglycerol Biosynthesis TG(22:0/16:1(9Z)/18:3(9Z,12Z,15Z)) (SMP19670); De Novo Triacylglycerol Biosynthesis TG(22:0/16:1(9Z)/18:4(6Z,9Z,12Z,15Z)) (SMP19671); De Novo Triacylglycerol Biosynthesis TG(22:0/16:1(9Z)/20:1(11Z)) (SMP19660); De Novo Triacylglycerol Biosynthesis TG(22:0/16:1(9Z)/20:2(11Z,14Z)) (SMP36121); De Novo Triacylglycerol Biosynthesis TG(22:0/16:1(9Z)/20:3(5Z,8Z,11Z)) (SMP19661); De Novo Triacylglycerol Biosynthesis TG(22:0/16:1(9Z)/20:3(8Z,11Z,14Z)) (SMP36122); De Novo Triacylglycerol Biosynthesis TG(22:0/16:1(9Z)/20:4(5Z,8Z,11Z,14Z)) (SMP19666); De Novo Triacylglycerol Biosynthesis TG(22:0/16:1(9Z)/20:4(8Z,11Z,14Z,17Z)) (SMP19672); De Novo Triacylglycerol Biosynthesis TG(22:0/16:1(9Z)/20:5(5Z,8Z,11Z,14Z,17Z)) (SMP19673); De Novo Triacylglycerol Biosynthesis TG(22:0/16:1(9Z)/22:0) (SMP19654); De Novo Triacylglycerol Biosynthesis TG(22:0/16:1(9Z)/22:1(13Z)) (SMP19662); De Novo Triacylglycerol Biosynthesis TG(22:0/16:1(9Z)/22:2(13Z,16Z)) (SMP19667); De Novo Triacylglycerol Biosynthesis TG(22:0/16:1(9Z)/22:4(7Z,10Z,13Z,16Z)) (SMP19668); De Novo Triacylglycerol Biosynthesis TG(22:0/16:1(9Z)/22:5(4Z,7Z,10Z,13Z,16Z)) (SMP19669); De Novo Triacylglycerol Biosynthesis TG(22:0/16:1(9Z)/22:5(7Z,10Z,13Z,16Z,19Z)) (SMP19674); De Novo Triacylglycerol Biosynthesis TG(22:0/16:1(9Z)/22:6(4Z,7Z,10Z,13Z,16Z,19Z)) (SMP19675); De Novo Triacylglycerol Biosynthesis TG(22:0/16:1(9Z)/24:0) (SMP19655); De Novo Triacylglycerol Biosynthesis TG(22:0/16:1(9Z)/24:1(15Z)) (SMP19663); De Novo Triacylglycerol Biosynthesis TG(22:0/17:0/10:0) (SMP26586); De Novo Triacylglycerol Biosynthesis TG(22:0/17:0/12:0) (SMP26482); De Novo Triacylglycerol Biosynthesis TG(22:0/17:0/13:0) (SMP26581); De Novo Triacylglycerol Biosynthesis TG(22:0/17:0/14:0) (SMP26510); De Novo Triacylglycerol Biosynthesis TG(22:0/17:0/15:0) (SMP26568); De Novo Triacylglycerol Biosynthesis TG(22:0/17:0/16:0) (SMP26507); De Novo Triacylglycerol Biosynthesis TG(22:0/17:0/17:0) (SMP26549); De Novo Triacylglycerol Biosynthesis TG(22:0/17:0/18:0) (SMP26609); De Novo Triacylglycerol Biosynthesis TG(22:0/17:0/19:0) (SMP26544); De Novo Triacylglycerol Biosynthesis TG(22:0/17:0/20:0) (SMP26622); De Novo Triacylglycerol Biosynthesis TG(22:0/17:0/21:0) (SMP26621); De Novo Triacylglycerol Biosynthesis TG(22:0/17:0/8:0) (SMP26498); De Novo Triacylglycerol Biosynthesis TG(22:0/17:0/a-13:0) (SMP36123); De Novo Triacylglycerol Biosynthesis TG(22:0/17:0/a-15:0) (SMP36124); De Novo Triacylglycerol Biosynthesis TG(22:0/17:0/a-17:0) (SMP36125); De Novo Triacylglycerol Biosynthesis TG(22:0/17:0/a-21:0) (SMP36126); De Novo Triacylglycerol Biosynthesis TG(22:0/17:0/a-25:0) (SMP36127); De Novo Triacylglycerol Biosynthesis TG(22:0/17:0/i-12:0) (SMP36128); De Novo Triacylglycerol Biosynthesis TG(22:0/17:0/i-13:0) (SMP36129); De Novo Triacylglycerol Biosynthesis TG(22:0/17:0/i-14:0) (SMP36130); De Novo Triacylglycerol Biosynthesis TG(22:0/17:0/i-15:0) (SMP36131); De Novo Triacylglycerol Biosynthesis TG(22:0/17:0/i-16:0) (SMP36132); De Novo Triacylglycerol Biosynthesis TG(22:0/17:0/i-17:0) (SMP36133); De Novo Triacylglycerol Biosynthesis TG(22:0/17:0/i-18:0) (SMP36134); De Novo Triacylglycerol Biosynthesis TG(22:0/17:0/i-19:0) (SMP36135); De Novo Triacylglycerol Biosynthesis TG(22:0/17:0/i-20:0) (SMP36136); De Novo Triacylglycerol Biosynthesis TG(22:0/17:0/i-21:0) (SMP36137); De Novo Triacylglycerol Biosynthesis TG(22:0/17:0/i-22:0) (SMP36138); De Novo Triacylglycerol Biosynthesis TG(22:0/17:0/i-24:0) (SMP36139); De Novo Triacylglycerol Biosynthesis TG(22:0/18:0/10:0) (SMP26522); De Novo Triacylglycerol Biosynthesis TG(22:0/18:0/12:0) (SMP26556); De Novo Triacylglycerol Biosynthesis TG(22:0/18:0/13:0) (SMP26596); De Novo Triacylglycerol Biosynthesis TG(22:0/18:0/14:0) (SMP26563); De Novo Triacylglycerol Biosynthesis TG(22:0/18:0/14:1(9Z)) (SMP19546); De Novo Triacylglycerol Biosynthesis TG(22:0/18:0/15:0) (SMP26576); De Novo Triacylglycerol Biosynthesis TG(22:0/18:0/16:0) (SMP26583); De Novo Triacylglycerol Biosynthesis TG(22:0/18:0/16:1(9Z)) (SMP19547); De Novo Triacylglycerol Biosynthesis TG(22:0/18:0/17:0) (SMP26514); De Novo Triacylglycerol Biosynthesis TG(22:0/18:0/18:0) (SMP26495); De Novo Triacylglycerol Biosynthesis TG(22:0/18:0/18:1(11Z)) (SMP19548); De Novo Triacylglycerol Biosynthesis TG(22:0/18:0/18:1(9Z)) (SMP19549); De Novo Triacylglycerol Biosynthesis TG(22:0/18:0/18:2(9Z,12Z)) (SMP19554); De Novo Triacylglycerol Biosynthesis TG(22:0/18:0/18:3(6Z,9Z,12Z)) (SMP19555); De Novo Triacylglycerol Biosynthesis TG(22:0/18:0/18:3(9Z,12Z,15Z)) (SMP19560); De Novo Triacylglycerol Biosynthesis TG(22:0/18:0/18:4(6Z,9Z,12Z,15Z)) (SMP19561); De Novo Triacylglycerol Biosynthesis TG(22:0/18:0/19:0) (SMP26619); De Novo Triacylglycerol Biosynthesis TG(22:0/18:0/20:0) (SMP26600); De Novo Triacylglycerol Biosynthesis TG(22:0/18:0/20:1(11Z)) (SMP19550); De Novo Triacylglycerol Biosynthesis TG(22:0/18:0/20:2(11Z,14Z)) (SMP36140); De Novo Triacylglycerol Biosynthesis TG(22:0/18:0/20:3(5Z,8Z,11Z)) (SMP19551); De Novo Triacylglycerol Biosynthesis TG(22:0/18:0/20:3(8Z,11Z,14Z)) (SMP36141)